Pathway: Arginine biosynthesis - Streptococcus pneumoniae A026 (serotype 19F)
KEGG pathway spnn00220
Organism: Streptococcus pneumoniae A026 (serotype 19F) (Prokaryotes > Bacteria > Bacilli > Streptococcus)
Projected from a reference pathway through KEGG orthologs, so not all of it need apply to this organism.
Class: Metabolism > Amino acid metabolism

Ornithine-ammonia cycle (module M00978, partly present)
(1) Ammonia => L-Glutamine. ATP + L-Glutamate + Ammonia <=> ADP + Orthophosphate + L-Glutamine (R00253, EC 6.3.1.2). Catalysed by glutamine synthetase: T308_02415.
(2) L-Glutamine => Carbamoyl phosphate. 2 ATP + L-Glutamine + HCO3- + H2O <=> 2 ADP + Orthophosphate + L-Glutamate + Carbamoyl phosphate (R00575, EC 6.3.5.5). Catalysed by carbamoyl-phosphate synthase large subunit: T308_04410; carbamoyl-phosphate synthase small subunit: T308_04405.
(3) Carbamoyl phosphate => L-Citrulline. Carbamoyl phosphate + L-Ornithine <=> Orthophosphate + L-Citrulline (R01398, EC 2.1.3.3). Catalysed by ornithine carbamoyltransferase: T308_10295.
(4) L-Citrulline => N-(L-Arginino)succinate. Reaction R01954. No gene is listed for this step.
(5) N-(L-Arginino)succinate => L-Arginine. Reaction R01086. No gene is listed for this step.
(6) L-Arginine => CO2 + Ammonia. Reaction R13308. No gene is listed for this step.

Further reactions
- Ammonia <=> Carbamoyl phosphate. ATP + Ammonia + HCO3- <=> ADP + Carbamoyl phosphate + H2O (R00150, EC 2.7.2.2). Catalysed by carbamate kinase: T308_10300.
- L-Glutamate <=> Ammonia. L-Glutamate + NADP+ + H2O <=> 2-Oxoglutarate + Ammonia + NADPH + H+ (R00248, EC 1.4.1.4). Catalysed by glutamate dehydrogenase (NADP+): T308_04270.
- L-Arginine <=> L-Citrulline. L-Arginine + H2O <=> L-Citrulline + Ammonia (R00552, EC 3.5.3.6). Catalysed by arginine deiminase: T308_10290.
- L-Glutamine => Ammonia. L-Glutamine + H2O <=> L-Glutamate + Ammonia (R00256, EC 6.3.5.5). Catalysed by carbamoyl-phosphate synthase large subunit: T308_04410; carbamoyl-phosphate synthase small subunit: T308_04405.
- 2-Oxoglutarate => L-Glutamate. L-Alanine + 2-Oxoglutarate <=> Pyruvate + L-Glutamate (R00258, EC 2.6.1.2). Catalysed by alanine-synthesizing transaminase: T308_09365.
